A KEGG organism pathway
Organism: Shewanella baltica BA175 (Prokaryotes > Bacteria > other Gammaproteobacteria > Shewanella)
The steps and any description are KEGG's general ones. This genome's genes are matched to them by orthology.

[Reaction sequence 1]
Step 1: Acetyl-CoA <=> Acetyl phosphate. Acetyl-CoA + Orthophosphate <=> CoA + Acetyl phosphate (R00230, EC 2.3.1.8). Catalysed by phosphate acetyltransferase: Sbal175_1672.
Step 2: Acetyl phosphate <=> Acetate. ATP + Acetate <=> ADP + Acetyl phosphate (R00315, EC 2.7.2.1). Catalysed by acetate kinase: Sbal175_1673.

[Further reactions]
- L-Glutamate => 2-Oxoglutarate. L-Glutamate + NAD+ + H2O <=> 2-Oxoglutarate + Ammonia + NADH + H+ (R00243, EC 1.4.1.2). Catalysed by glutamate dehydrogenase: Sbal175_1938.
- Taurine => 5-L-Glutamyl-taurine. (5-L-Glutamyl)-peptide + Taurine <=> Peptide + 5-L-Glutamyl-taurine (R01687, EC 2.3.2.2). Catalysed by gamma-glutamyltranspeptidase / glutathione hydrolase: Sbal175_1710, Sbal175_3611.
- L-Alanine <=> Pyruvate. L-Alanine + NAD+ + H2O <=> Pyruvate + Ammonia + NADH + H+ (R00396, EC 1.4.1.1). Catalysed by alanine dehydrogenase: Sbal175_2199.

[Compounds on the reference map, across all species]
Pyruvate; Acetyl-CoA; L-Glutamate; 2-Oxoglutarate; Acetate; L-Alanine; Acetaldehyde; Sulfite; L-Cysteine; Acetyl phosphate; Taurine; L-Cysteate; Hypotaurine; Sulfoacetaldehyde; 3-Sulfino-L-alanine; Cysteamine; Taurocyamine; N-Phosphotaurocyamine; Taurocholate; 2-Hydroxyethanesulfonate; 5-L-Glutamyl-taurine; Aminoacetaldehyde; Sulfoacetate; Sulfoacetyl-CoA

This pathway is Taurine and hypotaurine metabolism - Shewanella baltica BA175.
KEGG pathway sbb00430
Class: Metabolism > Metabolism of other amino acids

[Modules complete in this genome]
- Phosphate acetyltransferase-acetate kinase pathway, acetyl-CoA => acetate (M00579)

[Related pathways]
- Cysteine and methionine metabolism; Cyanoamino acid metabolism; Glutathione metabolism; Pyruvate metabolism; Sulfur metabolism
